Other Amino Acid Metabolism in an organism or community that the file does not name
Subsystem of 2862_or_mb1_mdr_rdr_dp_mb2_lib_bz_fix (JorgeAEP/JorgeEspejel_MasterThesis), a genome-scale metabolic model of an organism or community that the file does not name. It holds 3 reactions and 4 genes.
The model file names no subsystems; reactions are grouped by the subsystem or pathway that their identifiers have in BiGG, VMH, KEGG or MetaCyc, so a group may be only a fragment of its pathway.

reaction | equation | compartment | EC | gene rule | PMID
4 acetamidobutyrate deacetylase | 4 Acetamidobutanoate + H2O => 4-Aminobutanoate + Acetate | cytosol | 3.5.1.63 | - | -
Choline dehydrogenase | Choline + Nicotinamide adenine dinucleotide => Betaine aldehyde + H+ + Nicotinamide adenine dinucleotide - reduced | cytosol | 1.1.1.1 | KJDHPH_00449 or KJDHPH_05321 | -
G glutamyltransferase | L-Alanine + Reduced glutathione => Cys Gly + 5 L Glutamyl L alanine | cytosol | 2.3.2.2 | KJDHPH_01665 or KJDHPH_03017 | -

Genes: KJDHPH_00449, KJDHPH_05321, KJDHPH_01665, KJDHPH_03017